One subsystem of AGORA 1.03 Bifidobacterium adolescentis ATCC 15703, a genome-scale metabolic model of Bifidobacterium adolescentis ATCC 15703: 13 reactions and 5 genes.

- Arabinotriose + 2 H2O => 3 L-arabinose in the extracellular space. arabinotriose arabinosidase, encoded by 367928.17.peg.1301 or 367928.17.peg.1633.
- Larch arabinogalactan, gal/ara 6:1, small amount of glcur, MW ~ 116000 + 659 H2O => 92 L-arabinose + 552 D-Galactose + 15 D-glucuronate + 15 H+ in the extracellular space. Arabinogalactan degradation by beta-galactosidase, endo-arabinofuranosidase and beta-glucuronidase, extracellular/periplasmatic, no gene assigned.
- Arabinoxylan, 30 xyl_D, 18 arab_L, 3 gal, 3 glc_D + 53 H2O => 18 L-arabinose + 3 D-Galactose + 3 D-glucose + 30 aldehydo-D-xylose in the extracellular space. Arabinoxylan degradation, gut microbiota specific, no gene assigned.
- 29 H2O + Chicory inulin, 30 monosaccharide units (29 fru, 1 glc) on average => 29 D-Fructose + D-glucose in the cytosol. Inulin degradation by beta-2->1-fructanase, no gene assigned.
- 2 H2O + Kestose (2 fru, 1 glc inulin-type fructo-oligosaccharide) => 2 D-Fructose + D-glucose in the extracellular space. Beta-2-1 fructan degradation, extracellular, no gene assigned.
- 4 H2O + Kestopentaose (4 fru, 1 glc inulin-type fructo-oligosaccharide) => 4 D-Fructose + D-glucose in the extracellular space. Beta-2-1 fructan degradation, extracellular, no gene assigned.
- 3 H2O + Kestotetraose (3 fru, 1 glc inulin-type fructo-oligosaccharide) => 3 D-Fructose + D-glucose in the extracellular space. Beta-2-1 fructan degradation, extracellular, no gene assigned.
- H2O + mannotriose (beta-1,4) <=> D-Galactose + Melibiose in the cytosol. Alpha-galactosidase (EC 3.2.1.22), encoded by 367928.17.peg.1637 or 367928.17.peg.1692.
- H2O + Stachyose <=> D-Galactose + Raffinose in the cytosol. a-galactosidase (stachyose), encoded by 367928.17.peg.1637 or 367928.17.peg.1692.
- H2O + Raffinose => D-Galactose + Sucrose in the cytosol. Raffinose galactohydrolase (EC 3.2.1, 3.2.1.22), encoded by 367928.17.peg.1637 or 367928.17.peg.1692.
- H2O + Sucrose => D-Fructose + D-glucose in the cytosol. sucrose hydrolyzing enzyme (EC 2.4.1.10, 2.4.1.4, 2.4.1.9), encoded by 367928.17.peg.1687.
- H2O + Melibiose => D-Galactose + D-glucose in the cytosol. a-galactosidase (melibiose) (EC 3.2.1.22), encoded by 367928.17.peg.1637 or 367928.17.peg.1692.
- 527 H2O + Oat spelt xylan, MW 79200 (DOI: 10.1002/masy.200551405) = 528 xyl_D => 528 aldehydo-D-xylose in the extracellular space. Xylan degradation, assumed extracellular, no gene assigned.

Subsystem: Plant polysaccharide degradation